Terpenoid backbone biosynthesis in Jannaschia sp. (strain CCS1)
Subsystem of Path2Models BMID000000141848, a genome-scale metabolic model of Jannaschia sp. (strain CCS1). It holds 18 reactions and 28 genes.
The model assigns no subsystems; reactions are grouped by the KEGG pathway of their KEGG reaction, so a group may be only a fragment of its pathway. Arrows are two-way because the pipeline did not curate directions.

1. Acetyl-CoA:acetyl-CoA C-acetyltransferase, EC 2.3.1.16, 2.3.1.9
   CoA + acetoacetyl-CoA(4-) <=> 2 acetyl-CoA(4-)  (intracellular)
   Genes: Jann_0262 or Jann_0493 or Jann_0650 or Jann_2975 or Jann_4050
   KEGG R00238

2. 1-Deoxy-D-xylulose-5-phosphate pyruvate-lyase (carboxylating), EC 2.2.1.7
   H(+) + pyruvate + D-glyceraldehyde 3-phosphate <=> CO(2) + 1-deoxy-D-xylulose 5-phosphate(2-)  (intracellular)
   Genes: Jann_0088 or Jann_0170 or MetaCyc_GI1R_88_MONOMER or MetaCyc_GI1R_171_MONOMER
   KEGG R05636

3. 1-Deoxy-D-xylulose-5-phosphate isomeroreductase, EC 1.1.1.267
   H(+) + NADPH + 1-deoxy-D-xylulose 5-phosphate(2-) <=> 2-C-methyl-D-erythritol 4-phosphate(2-) + NADP(+)  (intracellular)
   Genes: Jann_2455 or MetaCyc_GI1R_2476_MONOMER
   KEGG R05688

4. CTP: 2-C-Methyl-D-erythritol 4-phosphate cytidylyltransferase, EC 2.7.7.60
   H(+) + diphosphate(3-) + 4-CDP-2-C-methyl-D-erythritol(2-) <=> H(+) + 2-C-methyl-D-erythritol 4-phosphate(2-) + CTP(3-)  (intracellular)
   Genes: Jann_2235 or MetaCyc_GI1R_2253_MONOMER
   KEGG R05633

5. dimethyallyl diphosphate:NADP+ oxidoreductase, EC 1.17.1.2
   Dimethylallyl diphosphate + H2O + NADP(+) <=> H(+) + NADPH + 1-hydroxy-2-methyl-2-(E)-butenyl 4-diphosphate  (intracellular)
   Genes: Jann_0507 or MetaCyc_GI1R_512_MONOMER
   KEGG R07219

6. (E)-4-hydroxy-3-methylbut-2-en-1-yl-diphosphate:oxidized ferredoxin oxidoreductase (hydrating), EC 1.17.7.1
   H(+) + 2-C-methyl-D-erythritol 2,4-cyclic diphosphate(2-) + 2 reduced ferredoxin <=> 2 oxidized ferredoxin + H2O + 1-hydroxy-2-methyl-2-(E)-butenyl 4-diphosphate  (intracellular)
   Genes: Jann_1935 or MetaCyc_GI1R_1950_MONOMER
   KEGG R08689

7. R08210, EC 1.17.1.2
   Dimethylallyl diphosphate + H2O + NAD(+) <=> H(+) + NADH(2-) + 1-hydroxy-2-methyl-2-(E)-butenyl 4-diphosphate  (intracellular)
   Genes: Jann_0507
   KEGG R08210

8. isopentenyl-diphosphate:NAD(P)+ oxidoreductase, EC 1.17.1.2
   H2O + NADP(+) + Isopentenyl diphosphate <=> H(+) + NADPH + 1-hydroxy-2-methyl-2-(E)-butenyl 4-diphosphate  (intracellular)
   Genes: Jann_0507 or MetaCyc_GI1R_512_MONOMER
   KEGG R05884

9. isopentenyl-diphosphate:NAD+ oxidoreductase, EC 1.17.1.2
   H2O + NAD(+) + Isopentenyl diphosphate <=> H(+) + NADH(2-) + 1-hydroxy-2-methyl-2-(E)-butenyl 4-diphosphate  (intracellular)
   Genes: Jann_0507
   KEGG R08209

10. geranylgeranyl reductase, EC 1.3.1.83
   H(+) + Geranylgeranyl diphosphate + 3 NADPH <=> 3 NADP(+) + Phytyl diphosphate  (intracellular)
   Genes: Jann_0167
   KEGG R02063

11. ATP:4-(Cytidine 5'-diphospho)-2-C-methyl-D-erythritol 2-phosphotransferase, EC 2.7.1.148
   H(+) + 4-CDP-2-C-methyl-D-erythritol 2-phosphate + ADP <=> 4-CDP-2-C-methyl-D-erythritol(2-) + ATP  (intracellular)
   Genes: Jann_0486 or MetaCyc_GI1R_491_MONOMER
   KEGG R05634

12. 2-Phospho-4-(cytidine 5'-diphospho)-2-C-methyl-D-erythritol CMP-lyase (cyclizing), EC 4.6.1.12
   4-CDP-2-C-methyl-D-erythritol 2-phosphate <=> 2-C-methyl-D-erythritol 2,4-cyclic diphosphate(2-) + CMP  (intracellular)
   Genes: Jann_2235 or MetaCyc_GI1R_2253_MONOMER
   KEGG R05637

13. Isopentenyl-diphosphate delta3-delta2-isomerase, EC 5.3.3.2
   Dimethylallyl diphosphate <=> Isopentenyl diphosphate  (intracellular)
   Genes: Jann_0168 or MetaCyc_GI1R_169_MONOMER
   KEGG R01123

14. GPPSYN-RXN, EC 2.5.1.1, 2.5.1.10, 2.5.1.29
   Dimethylallyl diphosphate + Isopentenyl diphosphate <=> Geranyl diphosphate + diphosphate(3-)  (intracellular)
   Genes: Jann_0182 or MetaCyc_GI1R_89_MONOMER or MetaCyc_GI1R_183_MONOMER
   KEGG R01658

15. Geranyl-diphosphate:isopentenyl-diphosphate geranyltrans-transferase, EC 2.5.1.1, 2.5.1.10, 2.5.1.29
   Geranyl diphosphate + Isopentenyl diphosphate <=> diphosphate(3-) + Farnesyl diphosphate  (intracellular)
   Genes: Jann_0182 or MetaCyc_GI1R_89_MONOMER or MetaCyc_GI1R_183_MONOMER
   KEGG R02003

16. (2E,6E)-farnesyl-diphosphate:isopentenyl-diphosphate cistransferase (adding 8 isopentenyl units), EC 2.5.1.31
   Farnesyl diphosphate + 8 Isopentenyl diphosphate <=> 8 diphosphate(3-) + Undecaprenyl diphosphate  (intracellular)
   Genes: Jann_2457 or MetaCyc_GI1R_2478_MONOMER
   KEGG R06447

17. trans,trans-Farnesyl-diphosphate:isopentenyl-diphosphate farnesyltranstransferase, EC 2.5.1.29
   Farnesyl diphosphate + Isopentenyl diphosphate <=> diphosphate(3-) + Geranylgeranyl diphosphate  (intracellular)
   Genes: Jann_0182
   KEGG R02061

18. (2E,6E)-farnesyl-diphosphate:isopentenyl-diphosphate farnesyltranstransferase (adding 5 isopentenyl units), EC 2.5.1.90
   Farnesyl diphosphate + 5 Isopentenyl diphosphate <=> 5 diphosphate(3-) + all-trans-Octaprenyl diphosphate  (intracellular)
   Genes: Jann_0487
   KEGG R09248

Genes: Jann_0262, Jann_0493, Jann_0650, Jann_2975, Jann_4050, Jann_0088, Jann_0170, MetaCyc_GI1R_88_MONOMER, MetaCyc_GI1R_171_MONOMER, Jann_2455, MetaCyc_GI1R_2476_MONOMER, Jann_2235, MetaCyc_GI1R_2253_MONOMER, Jann_0486, MetaCyc_GI1R_491_MONOMER, Jann_1935, MetaCyc_GI1R_1950_MONOMER, Jann_0507, MetaCyc_GI1R_512_MONOMER, Jann_0168, MetaCyc_GI1R_169_MONOMER, Jann_0182, MetaCyc_GI1R_89_MONOMER, MetaCyc_GI1R_183_MONOMER, Jann_2457, MetaCyc_GI1R_2478_MONOMER, Jann_0167, Jann_0487